AGORA2 Escherichia coli KTE179: Galactose metabolism
Organism: Escherichia coli KTE179
15 reactions and 23 genes.

1. galactose-6-phosphate isomerase (GAL6PI), EC 5.3.1.26
   6-Phospho-D-galactose <=> D-Tagatose 6-phosphate  (cytosol)
   Genes: WP_000151734.1 or WKW_RS23675

2. Galactitol-1-phosphate dehydrogenase (GLTPD), EC 1.1.1.251
   Galactitol 1-phosphate + NAD+ <=> H+ + NADH + D-Tagatose 6-phosphate  (cytosol)
   Genes: (WP_000844241.1 or WKW_RS13405) or (WKW_RS13405 or WP_000844241.1)

3. galactonate dehydratase (GALCTND), EC 4.2.1.6
   D-Galactonate => 2-Dehydro-3-deoxy-D-galactonate + H2O  (cytosol)
   Genes: WKW_RS04765 or WKW_RS04765

4. 2-dehydro-3-deoxygalactonokinase (DDGALK), EC 2.7.1.58
   2-Dehydro-3-deoxy-D-galactonate + ATP => 2-Dehydro-3-deoxy-D-galactonate 6-phosphate + ADP + H+  (cytosol)
   Genes: WKW_RS04025 or WKW_RS04755

5. 2-dehydro-3-deoxy-6-phosphogalactonate aldolase (DDPGALA), EC 4.1.2.21
   2-Dehydro-3-deoxy-D-galactonate 6-phosphate <=> Glyceraldehyde 3-phosphate + Pyruvate  (cytosol)
   Genes: (WKW_RS04760 or WKW_RS04030) or WKW_RS07945

6. Tagatose-bisphosphate aldolase (TGBPA), EC 4.1.2.40
   D-Tagatose 1,6-biphosphate <=> Dihydroxyacetone phosphate + Glyceraldehyde 3-phosphate  (cytosol)
   Genes: WKW_RS07600

7. galactitol-1-phosphate:NAD+ oxidoreductase (GTLPOR)
   Galactitol 1-phosphate + NAD+ <=> L-Tagatose 6-phosphate + NADH  (cytosol)
   Genes: WKW_RS13405 or WP_000844241.1

8. 3-Ketolactose galactohydrolase (KLGH)
   3-Ketolactose + H2O <=> 3-Keto-beta-D-galactose + beta D-glucose  (cytosol)
   Genes: WKW_RS22280 or WP_000177872.1

9. b-galactosidase (LACZ), EC 3.2.1.23
   H2O + Lactose => D-Galactose + D-glucose  (cytosol)
   Genes: (WKW_RS22280 or WP_000177872.1) or (WKW_RS22280 or WP_000177872.1)

10. Galactokinase (GALK), EC 2.7.1.6
   ATP + D-Galactose => ADP + D-galactopyranose 1-phosphate + H+  (cytosol)
   Genes: WP_000053414.1 or WKW_RS20220

11. Galactose-1-Phosphate Uridylyltransferase (GALT), EC 2.7.7.10, 2.7.7.64
   D-galactopyranose 1-phosphate + H+ + UTP <=> Diphosphate + UDP-D-galactose(2-)  (cytosol)
   Genes: WP_000191502.1 or WKW_RS20215

12. UDPglucose 4-Epimerase (UDPG4E), EC 5.1.3.2
   UDPglucose <=> UDP-D-galactose(2-)  (cytosol)
   Genes: WKW_RS20210 or WP_001265445.1

13. UDPglucose-Hexose-1-Phosphate Uridylyltransferase (UGLT), EC 2.7.7.12
   D-galactopyranose 1-phosphate + UDPglucose <=> D-Glucose 1-phosphate + UDP-D-galactose(2-)  (cytosol)

14. UTP-Glucose-1-Phosphate Uridylyltransferase (GALU), EC 2.7.7.9
   D-Glucose 1-phosphate + H+ + UTP <=> Diphosphate + UDPglucose  (cytosol)
   Genes: WKW_RS17765 or WP_000718995.1 or WKW_RS13840

15. 1,4-Lactone hydroxyacylhydrolase (LHAH)
   1,4-Lactone + H2O <=> 4-Hydroxyacid + H+  (cytosol)
   Genes: WP_000635525.1